Starch and sucrose metabolism in an organism or community that the file does not name
Subsystem of tarmodel3 (hongzhonglu/AlphaGEM), a genome-scale metabolic model of an organism or community that the file does not name. It holds 19 reactions and 26 genes.

1. 1,3-beta-glucan synthase, EC 2.4.1.34
   UDP-D-glucose [cytosol] -> (1->3)-beta-D-glucan [ce] + H+ [cytosol] + UDP [cytosol]
   Genes: (O42825 and A0A1D8PRT5) or (O42825 and A0A1D8PDL5) or (O42825 and A0A1D8PCT0)
   Evidence: PMID 7649185
   Note: MetaNetX ID curated (PR #220)

2. 1,6-beta-glucan synthase
   UDP-D-glucose [cytosol] -> (1->6)-beta-D-glucan [ce] + H+ [cytosol] + UDP [cytosol]
   Genes: Q5AEC0 or A0A1D8PKB6 or Q5A504 or A0A1D8PKE1
   Evidence: PMID 8321211

3. alpha,alpha-trehalase, EC 3.2.1.28
   H2O + trehalose -> 2 D-glucose  (vacuole)
   Genes: Q5AAU5 or A0A1D8PRR3

4. alpha,alpha-trehalose-phosphate synthase (UDP-forming), EC 2.4.1.15, 3.1.3.12
   D-glucose 6-phosphate + UDP-D-glucose -> alpha,alpha-trehalose 6-phosphate + H+ + UDP  (cytosol)
   Genes: Q92410 and Q5AI14 and A0A1D8PIS4
   Evidence: PMID 21623372
   Note: MetaNetX ID curated (PR #220)

5. trehalose-phosphatase, EC 2.4.1.15, 3.1.3.12
   alpha,alpha-trehalose 6-phosphate + H2O -> phosphate + trehalose  (cytosol)
   Genes: Q92410 and Q5AI14 and A0A1D8PIS4
   Evidence: PMID 21623372

6. alpha,alpha-trehalase, EC 3.2.1.28
   H2O + trehalose -> 2 D-glucose  (cytosol)
   Genes: A0A1D8PRR3
   Evidence: PMID 8764988

7. sucrose glucohydrolase, EC 3.2.1.10
   H2O + sucrose <-> D-fructose + D-glucose  (cytosol)
   Genes: A0A1D8PP39 or A0A1D8PUB9
   Note: added after new annotation (PR #142)

8. Isomaltose 6-alpha-D-glucanohydrolase, EC 3.2.1.10
   H2O + Isomaltose <-> D-glucose + alpha-D-Glucose  (cytosol)
   Genes: A0A1D8PP39 or A0A1D8PUB9
   Note: added after new annotation (PR #142)

9. Dextrin 6-alpha-D-glucanohydrolase, EC 3.2.1.10
   2 H2O + Dextrin <-> 2 D-glucose  (cytosol)
   Genes: A0A1D8PP39 or A0A1D8PUB9
   Note: added after new annotation (PR #142)

10. Oligo-1,6-glucosidase IMA2 (EC 3.2.1.10) (Alpha-glucosidase) (Isomaltase 2)
   H2O + Starch <-> 2 alpha-D-Glucose  (cytosol)
   Genes: A0A1D8PP39 or A0A1D8PUB9
   Note: added after new annotation (PR #142)

11. alpha-glucosidase, EC 3.2.1.10, 3.2.1.20
   H2O + maltose -> 2 D-glucose  (cytosol)
   Genes: A0A1D8PP39 or A0A1D8PUB9
   Note: MetaNetX ID curated (PR #220) | KEGG ID curated (PR #220) | alternative KEGG ID R06084 (PR #220)

12. exo-1,3-beta-glucan glucohydrase, EC 3.2.1.58, 3.2.1.6
   (1->3)-beta-D-glucan + H2O -> D-glucose  (extracellular space)
   Genes: Q5AMT2 or Q5AIR7 or Q5AIA1 or A0A1D8PHV3 or P29717
   Evidence: PMID 8458852

13. alpha-glucosidase, EC 3.2.1.20
   H2O + turanose <-> D-fructose + D-glucose  (extracellular space)
   Genes: A0A1D8PP39 or A0A1D8PUB9
   Note: added after the Biolog update (PR #149); sabiork:11699;turanose_C Source

14. glucan 1,4-alpha-glucosidase, vacuole, EC 3.2.1.3
   glycogen + H2O -> D-glucose  (vacuole)
   Genes: Q5AJ73
   Evidence: PMID 11486014

15. glycogen (starch) synthase, EC 2.4.1.11, 2.4.1.186
   UDP-D-glucose -> glycogen + H+ + UDP  (cytosol)
   Genes: (Q5A850 and A0A1D8PKH2) or (Q5A850 and A0A1D8PCG4) or (A0A1D8PKH2 and Q5A850) or (A0A1D8PCG4 and Q5A850)
   Evidence: PMID 8900126
   Note: MetaNetX ID curated (PR #220) | model.S(610,399) curated (PR #222)

16. glucan 1,4-alpha-glucosidase, EC 2.4.1.25, 3.2.1.33
   glycogen + H2O -> D-glucose  (cytosol)
   Genes: Q59MN2
   Evidence: PMID 11094287

17. glycogen phosphorylase, EC 2.4.1.1
   glycogen + phosphate -> D-glucose 1-phosphate  (cytosol)
   Genes: A0A1D8PQQ3

18. alpha-glucosidase, EC 3.2.1.20
   H2O + 6-O-alpha-D-glucopyranosyl-D-fructofuranose -> D-fructose + D-glucose  (cytosol)
   Note: added after the Biolog update (PR #149); sabiork:11700;6-O-alpha-D-glucopyranosyl-D-fructofuranose_C Source

19. Maltodextrin glucosidase (maltotriose), EC 3.2.1.20
   H2O + alpha-maltotriose -> D-glucose + maltose  (extracellular space)
   Genes: A0A1D8PP39 or A0A1D8PUB9
   Note: added after the Biolog update (PR #149); seed:rxn05746;alpha-maltotriose_C Source